Metabolic pathways - Terrihabitans soli (part 3 of 6)
KEGG pathway tso01100
Organism: Terrihabitans soli (Prokaryotes > Bacteria > Alphaproteobacteria > Terrihabitans)
The steps and any description are KEGG's general ones. This genome's genes are matched to them by orthology.

beta-Oxidation (module M00087, partly present):
17. Octanoyl-CoA <=> trans-Oct-2-enoyl-CoA. Octanoyl-CoA + FAD <=> trans-Oct-2-enoyl-CoA + FADH2 (R03777, EC 1.3.99.-). Catalysed by acyl-CoA dehydrogenase: fadE.
18. trans-Oct-2-enoyl-CoA <=> (S)-3-Hydroxyoctanoyl-CoA. (S)-3-Hydroxyoctanoyl-CoA <=> trans-Oct-2-enoyl-CoA + H2O (R04746, EC 4.2.1.17). Catalysed by 3-hydroxyacyl-CoA dehydrogenase / enoyl-CoA hydratase / 3-hydroxybutyryl-CoA epimerase: IZ6_16370.
19. (S)-3-Hydroxyoctanoyl-CoA <=> 3-Oxooctanoyl-CoA. (S)-3-Hydroxyoctanoyl-CoA + NAD+ <=> 3-Oxooctanoyl-CoA + NADH + H+ (R04745, EC 1.1.1.35). Catalysed by 3-hydroxyacyl-CoA dehydrogenase / enoyl-CoA hydratase / 3-hydroxybutyryl-CoA epimerase: IZ6_16370.
20. 3-Oxooctanoyl-CoA <=> Hexanoyl-CoA + Acetyl-CoA. Reaction R04747. No gene is listed for this step.
21. Hexanoyl-CoA <=> trans-Hex-2-enoyl-CoA. Hexanoyl-CoA + FAD <=> trans-Hex-2-enoyl-CoA + FADH2 (R04751, EC 1.3.99.-). Catalysed by acyl-CoA dehydrogenase: fadE.
22. trans-Hex-2-enoyl-CoA <=> (S)-Hydroxyhexanoyl-CoA. (S)-Hydroxyhexanoyl-CoA <=> trans-Hex-2-enoyl-CoA + H2O (R04749, EC 4.2.1.17). Catalysed by 3-hydroxyacyl-CoA dehydrogenase / enoyl-CoA hydratase / 3-hydroxybutyryl-CoA epimerase: IZ6_16370.
23. (S)-Hydroxyhexanoyl-CoA <=> 3-Oxohexanoyl-CoA. (S)-Hydroxyhexanoyl-CoA + NAD+ <=> 3-Oxohexanoyl-CoA + NADH + H+ (R04748, EC 1.1.1.35). Catalysed by 3-hydroxyacyl-CoA dehydrogenase / enoyl-CoA hydratase / 3-hydroxybutyryl-CoA epimerase: IZ6_16370.
24. 3-Oxohexanoyl-CoA <=> Butanoyl-CoA + Acetyl-CoA. Acetyl-CoA + Butanoyl-CoA <=> CoA + 3-Oxohexanoyl-CoA (R01177, EC 2.3.1.9). Catalysed by acetyl-CoA C-acetyltransferase: IZ6_16360, IZ6_22130.
25. Butanoyl-CoA <=> Crotonoyl-CoA. Butanoyl-CoA + FAD <=> FADH2 + Crotonoyl-CoA (R01175, EC 1.3.99.-). Catalysed by acyl-CoA dehydrogenase: fadE.
26. Crotonoyl-CoA <=> (S)-3-Hydroxybutanoyl-CoA. (S)-3-Hydroxybutanoyl-CoA <=> Crotonoyl-CoA + H2O (R03026, EC 4.2.1.17). Catalysed by 3-hydroxyacyl-CoA dehydrogenase / enoyl-CoA hydratase / 3-hydroxybutyryl-CoA epimerase: IZ6_16370.
27. (S)-3-Hydroxybutanoyl-CoA <=> Acetoacetyl-CoA. (S)-3-Hydroxybutanoyl-CoA + NAD+ <=> Acetoacetyl-CoA + NADH + H+ (R01975, EC 1.1.1.35). Catalysed by 3-hydroxyacyl-CoA dehydrogenase / enoyl-CoA hydratase / 3-hydroxybutyryl-CoA epimerase: IZ6_16370.
28. Acetoacetyl-CoA <=> Acetyl-CoA. 2 Acetyl-CoA <=> CoA + Acetoacetyl-CoA (R00238, EC 2.3.1.9). Catalysed by acetyl-CoA C-acetyltransferase: IZ6_16360, IZ6_22130.

Reductive pentose phosphate cycle (Calvin cycle) (module M00165, partly present):
1. CO2 + D-Ribulose 1,5-bisphosphate <=> 3-Phospho-D-glycerate. Reaction R00024. No gene is listed for this step.
2. 3-Phospho-D-glycerate <=> 3-Phospho-D-glyceroyl phosphate. Reaction R01512 (pgk), as in step 4 of module M00003.
3. 3-Phospho-D-glyceroyl phosphate <=> D-Glyceraldehyde 3-phosphate. Reaction R01061 (gapA), as in step 5 of module M00003.
4. D-Glyceraldehyde 3-phosphate <=> Glycerone phosphate. Reaction R01015 (tpiA), as in step 6 of module M00003.
5. D-Glyceraldehyde 3-phosphate + Glycerone phosphate <=> D-Fructose 1,6-bisphosphate. Reaction R01068 (IZ6_05990), as in step 7 of module M00003.
6. D-Fructose 1,6-bisphosphate <=> D-Fructose 6-phosphate. Reaction R00762 (IZ6_16340), as in step 8 of module M00003.
7. D-Fructose 6-phosphate + D-Glyceraldehyde 3-phosphate <=> D-Erythrose 4-phosphate + D-Xylulose 5-phosphate. Reaction R01067 (IZ6_06020), as in step 8 of module M00004.
8. D-Erythrose 4-phosphate + Glycerone phosphate <=> Sedoheptulose 1,7-bisphosphate. Sedoheptulose 1,7-bisphosphate <=> Glycerone phosphate + D-Erythrose 4-phosphate (R01829, EC 4.1.2.13). Catalysed by fructose-bisphosphate aldolase, class II: IZ6_05990.
9. From the product of step 7: D-Erythrose 4-phosphate + D-Fructose 6-phosphate <=> Sedoheptulose 7-phosphate + D-Glyceraldehyde 3-phosphate. Reaction R08575 (tal), as in step 7 of module M00004.
10. From the product of step 8: Sedoheptulose 1,7-bisphosphate <=> Sedoheptulose 7-phosphate. Sedoheptulose 1,7-bisphosphate + H2O <=> Sedoheptulose 7-phosphate + Orthophosphate (R01845, EC 3.1.3.11, 3.1.3.37). Catalysed by fructose-1,6-bisphosphatase II / sedoheptulose-1,7-bisphosphatase: IZ6_16340.
11. Sedoheptulose 7-phosphate + D-Glyceraldehyde 3-phosphate <=> D-Ribose 5-phosphate + D-Xylulose 5-phosphate. Reaction R01641 (IZ6_06020), as in step 6 of module M00004.
12. D-Ribose 5-phosphate <=> D-Ribulose 5-phosphate. Reaction R01056 (rpiA), as in step 5 of module M00004.
13. From the product of step 11: D-Xylulose 5-phosphate <=> D-Ribulose 5-phosphate. Reaction R01529 (rpe), as in step 4 of module M00004.
14. D-Ribulose 5-phosphate <=> D-Ribulose 1,5-bisphosphate. Reaction R01523. No gene is listed for this step.

Tetrahydrofolate biosynthesis, GTP => THF (module M00126, partly present):
1. GTP <=> Formamidopyrimidine nucleoside triphosphate. GTP + H2O <=> Formamidopyrimidine nucleoside triphosphate (R00428, EC 3.5.4.16). Catalysed by GTP cyclohydrolase IA: folE (IZ6_20200).
2. Formamidopyrimidine nucleoside triphosphate <=> 2,5-Diaminopyrimidine nucleoside triphosphate. Formamidopyrimidine nucleoside triphosphate + H2O <=> 2,5-Diaminopyrimidine nucleoside triphosphate + Formate (R05046, EC 3.5.4.16). Catalysed by GTP cyclohydrolase IA: folE.
3. 2,5-Diaminopyrimidine nucleoside triphosphate <=> 2,5-Diamino-6-(5'-triphosphoryl-3',4'-trihydroxy-2'-oxopentyl)-amino-4-oxopyrimidine (R05048, EC 3.5.4.16). Catalysed by GTP cyclohydrolase IA: folE.
4. 2,5-Diamino-6-(5'-triphosphoryl-3',4'-trihydroxy-2'-oxopentyl)-amino-4-oxopyrimidine <=> 7,8-Dihydroneopterin 3'-triphosphate. 7,8-Dihydroneopterin 3'-triphosphate + H2O <=> 2,5-Diamino-6-(5'-triphosphoryl-3',4'-trihydroxy-2'-oxopentyl)-amino-4-oxopyrimidine (R04639, EC 3.5.4.16). Catalysed by GTP cyclohydrolase IA: folE.
5. 7,8-Dihydroneopterin 3'-triphosphate <=> Dihydroneopterin phosphate. Reaction R04638. No gene is listed for this step.
6. Dihydroneopterin phosphate <=> 7,8-Dihydroneopterin. Reaction R04621. No gene is listed for this step.
7. 7,8-Dihydroneopterin <=> 6-(Hydroxymethyl)-7,8-dihydropterin. 7,8-Dihydroneopterin <=> Glycolaldehyde + 6-(Hydroxymethyl)-7,8-dihydropterin (R03504, EC 4.1.2.25). Catalysed by 7,8-dihydroneopterin aldolase/epimerase/oxygenase: IZ6_09940.
8. 6-(Hydroxymethyl)-7,8-dihydropterin <=> 6-Hydroxymethyl-7,8-dihydropterin diphosphate. ATP + 6-(Hydroxymethyl)-7,8-dihydropterin <=> AMP + 6-Hydroxymethyl-7,8-dihydropterin diphosphate (R03503, EC 2.7.6.3). Catalysed by 2-amino-4-hydroxy-6-hydroxymethyldihydropteridine diphosphokinase: folK (IZ6_09930).
9. From the product of step 7: 6-(Hydroxymethyl)-7,8-dihydropterin <=> Dihydropteroate. 6-(Hydroxymethyl)-7,8-dihydropterin + 4-Aminobenzoate <=> Dihydropteroate + H2O (R03066, EC 2.5.1.15). Catalysed by dihydropteroate synthase: IZ6_09950.
10. From the product of step 8: 6-Hydroxymethyl-7,8-dihydropterin diphosphate <=> Dihydropteroate. 6-Hydroxymethyl-7,8-dihydropterin diphosphate + 4-Aminobenzoate <=> Diphosphate + Dihydropteroate (R03067, EC 2.5.1.15). Catalysed by dihydropteroate synthase: IZ6_09950.
11. Dihydropteroate <=> Dihydrofolate. ATP + Dihydropteroate + L-Glutamate <=> ADP + Orthophosphate + Dihydrofolate (R02237, EC 6.3.2.12, 6.3.2.17). Catalysed by dihydrofolate synthase / folylpolyglutamate synthase: folC (IZ6_28560).
12. Dihydrofolate <=> Tetrahydrofolate. Tetrahydrofolate + NAD+ <=> Dihydrofolate + NADH + H+ (R00936, EC 1.5.1.3). Catalysed by dihydrofolate reductase: folA (IZ6_21210). Alternatively: Tetrahydrofolate + NADP+ <=> Dihydrofolate + NADPH + H+ (R00939, EC 1.5.1.3). Catalysed by dihydrofolate reductase: folA.

KDO2-lipid A biosynthesis, Raetz pathway, LpxL-LpxM type (module M00060, partly present):
1. UDP-N-acetyl-alpha-D-glucosamine <=> UDP-3-O-(3-hydroxytetradecanoyl)-N-acetylglucosamine. (3R)-3-Hydroxytetradecanoyl-[acyl-carrier protein] + UDP-N-acetyl-alpha-D-glucosamine <=> Acyl-carrier protein + UDP-3-O-(3-hydroxytetradecanoyl)-N-acetylglucosamine (R04567, EC 2.3.1.129). Catalysed by UDP-N-acetylglucosamine acyltransferase: lpxA (IZ6_15110).
2. UDP-3-O-(3-hydroxytetradecanoyl)-N-acetylglucosamine <=> UDP-3-O-(3-hydroxytetradecanoyl)-D-glucosamine. UDP-3-O-(3-hydroxytetradecanoyl)-N-acetylglucosamine + H2O <=> UDP-3-O-(3-hydroxytetradecanoyl)-D-glucosamine + Acetate (R04587, EC 3.5.1.108). Catalysed by UDP-3-O-[3-hydroxymyristoyl] N-acetylglucosamine deacetylase: lpxC (IZ6_21410).
3. UDP-3-O-(3-hydroxytetradecanoyl)-D-glucosamine <=> UDP-2,3-bis(3-hydroxytetradecanoyl)glucosamine. UDP-3-O-(3-hydroxytetradecanoyl)-D-glucosamine + (3R)-3-Hydroxytetradecanoyl-[acyl-carrier protein] <=> UDP-2,3-bis(3-hydroxytetradecanoyl)glucosamine + Acyl-carrier protein (R04550, EC 2.3.1.191). Catalysed by UDP-3-O-[3-hydroxymyristoyl] glucosamine N-acyltransferase: lpxD (IZ6_15090).
4. UDP-2,3-bis(3-hydroxytetradecanoyl)glucosamine <=> Lipid X. UDP-2,3-bis(3-hydroxytetradecanoyl)glucosamine + H2O <=> UMP + Lipid X (R04549, EC 3.6.1.54). Catalysed by UDP-2,3-diacylglucosamine hydrolase: IZ6_15120.
5. UDP-2,3-bis(3-hydroxytetradecanoyl)glucosamine + Lipid X <=> Lipid A disaccharide. UDP-2,3-bis(3-hydroxytetradecanoyl)glucosamine + Lipid X <=> UDP + Lipid A disaccharide (R04606, EC 2.4.1.182). Catalysed by lipid-A-disaccharide synthase: lpxB (IZ6_15130).
6. Lipid A disaccharide <=> 2,3,2'3'-Tetrakis(3-hydroxytetradecanoyl)-D-glucosaminyl-1,6-beta-D-glucosamine 1,4'-bisphosphate. ATP + Lipid A disaccharide <=> ADP + 2,3,2'3'-Tetrakis(3-hydroxytetradecanoyl)-D-glucosaminyl-1,6-beta-D-glucosamine 1,4'-bisphosphate (R04657, EC 2.7.1.130). Catalysed by tetraacyldisaccharide 4'-kinase: lpxK (IZ6_24050).
7. 2,3,2'3'-Tetrakis(3-hydroxytetradecanoyl)-D-glucosaminyl-1,6-beta-D-glucosamine 1,4'-bisphosphate <=> 3-Deoxy-D-manno-octulosonyl-lipid IV(A). 2,3,2'3'-Tetrakis(3-hydroxytetradecanoyl)-D-glucosaminyl-1,6-beta-D-glucosamine 1,4'-bisphosphate + CMP-3-deoxy-D-manno-octulosonate <=> 3-Deoxy-D-manno-octulosonyl-lipid IV(A) + CMP (R04658, EC 2.4.99.12). Catalysed by 3-deoxy-D-manno-octulosonic-acid transferase: kdtA (IZ6_24060).
8. 3-Deoxy-D-manno-octulosonyl-lipid IV(A) <=> KDO2-lipid IVA. 3-Deoxy-D-manno-octulosonyl-lipid IV(A) + CMP-3-deoxy-D-manno-octulosonate <=> KDO2-lipid IVA + CMP (R05074, EC 2.4.99.13). Catalysed by 3-deoxy-D-manno-octulosonic-acid transferase: kdtA.
9. KDO2-lipid IVA <=> Lauroyl-KDO2-lipid IV(A). Dodecanoyl-[acyl-carrier protein] + KDO2-lipid IVA <=> Lauroyl-KDO2-lipid IV(A) + Acyl-carrier protein (R05146, EC 2.3.1.241). Catalysed by Kdo2-lipid IVA lauroyltransferase/acyltransferase: IZ6_16910.
10. Lauroyl-KDO2-lipid IV(A) <=> KDO2-lipid A. Reaction R05075. No gene is listed for this step.

Methionine biosynthesis, aspartate => homoserine => methionine (module M00017, partly present):
1. L-Aspartate <=> 4-Phospho-L-aspartate. Reaction R00480 (IZ6_04660), as in step 1 of module M00016.
2. 4-Phospho-L-aspartate <=> L-Aspartate 4-semialdehyde. Reaction R02291 (asd), as in step 2 of module M00016.
3. L-Aspartate 4-semialdehyde <=> L-Homoserine. Reaction R01773 (hom), as in step 3 of module M00018. Alternatively: Reaction R01775 (hom), as in step 3 of module M00018.
4. L-Homoserine <=> O-Succinyl-L-homoserine. Succinyl-CoA + L-Homoserine <=> CoA + O-Succinyl-L-homoserine (R01777, EC 2.3.1.46). Catalysed by homoserine O-acetyltransferase/O-succinyltransferase: metX (IZ6_02800).
5. O-Succinyl-L-homoserine <=> L-Cystathionine. Reaction R03260. No gene is listed for this step.
6. From the product of step 3: L-Homoserine <=> O-Phospho-L-homoserine. Reaction R01771 (thrB), as in step 4 of module M00018.
7. O-Phospho-L-homoserine <=> L-Cystathionine. Reaction R13363. No gene is listed for this step.
8. L-Cystathionine <=> L-Homocysteine. L-Cystathionine + H2O <=> L-Homocysteine + Ammonia + Pyruvate (R01286, EC 4.4.1.13). Catalysed by cysteine-S-conjugate beta-lyase: metC (IZ6_15320).
9. L-Homocysteine <=> L-Methionine. 5-Methyltetrahydrofolate + L-Homocysteine <=> Tetrahydrofolate + L-Methionine (R00946, EC 2.1.1.13). Catalysed by 5-methyltetrahydrofolate--homocysteine methyltransferase: IZ6_30020. Alternatively: 5-Methyltetrahydropteroyltri-L-glutamate + L-Homocysteine <=> Tetrahydropteroyltri-L-glutamate + L-Methionine (R04405, EC 2.1.1.14). Catalysed by 5-methyltetrahydropteroyltriglutamate--homocysteine methyltransferase: metE (IZ6_30790).

Riboflavin biosynthesis, plants and bacteria, GTP => riboflavin/FMN/FAD (module M00125, partly present):
1. GTP <=> 2,5-Diamino-6-(5-phospho-D-ribosylamino)pyrimidin-4(3H)-one. GTP + 4 H2O <=> Formate + 2,5-Diamino-6-(5-phospho-D-ribosylamino)pyrimidin-4(3H)-one + 2 Orthophosphate (R00425, EC 3.5.4.25). Catalysed by 3,4-dihydroxy 2-butanone 4-phosphate synthase / GTP cyclohydrolase II: ribA (IZ6_20670).
2. 2,5-Diamino-6-(5-phospho-D-ribosylamino)pyrimidin-4(3H)-one <=> 5-Amino-6-(5'-phosphoribosylamino)uracil. 2,5-Diamino-6-(5-phospho-D-ribosylamino)pyrimidin-4(3H)-one + H2O <=> 5-Amino-6-(5'-phosphoribosylamino)uracil + Ammonia (R03459, EC 3.5.4.26). Catalysed by diaminohydroxyphosphoribosylaminopyrimidine deaminase / 5-amino-6-(5-phosphoribosylamino)uracil reductase: ribD (IZ6_13610).
3. 5-Amino-6-(5'-phosphoribosylamino)uracil <=> 5-Amino-6-(5'-phospho-D-ribitylamino)uracil. 5-Amino-6-(5'-phospho-D-ribitylamino)uracil + NADP+ <=> 5-Amino-6-(5'-phosphoribosylamino)uracil + NADPH + H+ (R03458, EC 1.1.1.193). Catalysed by diaminohydroxyphosphoribosylaminopyrimidine deaminase / 5-amino-6-(5-phosphoribosylamino)uracil reductase: ribD.
4. 5-Amino-6-(5'-phospho-D-ribitylamino)uracil <=> 5-Amino-6-(1-D-ribitylamino)uracil. Reaction R07280. No gene is listed for this step.
5. New starting compound: D-Ribulose 5-phosphate <=> L-3,4-Dihydroxybutan-2-one 4-phosphate. D-Ribulose 5-phosphate <=> L-3,4-Dihydroxybutan-2-one 4-phosphate + Formate (R07281, EC 4.1.99.12). Catalysed by 3,4-dihydroxy 2-butanone 4-phosphate synthase / GTP cyclohydrolase II: ribA.
6. 5-Amino-6-(1-D-ribitylamino)uracil + L-3,4-Dihydroxybutan-2-one 4-phosphate <=> 6,7-Dimethyl-8-(D-ribityl)lumazine. 5-Amino-6-(1-D-ribitylamino)uracil + L-3,4-Dihydroxybutan-2-one 4-phosphate <=> 6,7-Dimethyl-8-(D-ribityl)lumazine + 2 H2O + Orthophosphate (R04457, EC 2.5.1.78). Catalysed by 6,7-dimethyl-8-ribityllumazine synthase: ribH (IZ6_13630).
7. 6,7-Dimethyl-8-(D-ribityl)lumazine <=> Riboflavin. 2 6,7-Dimethyl-8-(D-ribityl)lumazine <=> Riboflavin + 5-Amino-6-(1-D-ribitylamino)uracil (R00066, EC 2.5.1.9). Catalysed by riboflavin synthase: IZ6_13620.
8. Riboflavin <=> FMN. ATP + Riboflavin <=> ADP + FMN (R00549, EC 2.7.1.26). Catalysed by riboflavin kinase / FMN adenylyltransferase: IZ6_24000.
9. FMN <=> FAD. ATP + FMN <=> Diphosphate + FAD (R00161, EC 2.7.7.2). Catalysed by riboflavin kinase / FMN adenylyltransferase: IZ6_24000.

Heme biosynthesis, plants and bacteria, glutamate => heme (module M00121, partly present):
1. L-Glutamate <=> L-Glutamyl-tRNA(Glu). tRNA(Glu) + L-Glutamate + ATP <=> L-Glutamyl-tRNA(Glu) + Diphosphate + AMP (R05578, EC 6.1.1.17). Catalysed by glutamyl-tRNA synthetase: gltX (IZ6_15160).
2. L-Glutamyl-tRNA(Glu) <=> (S)-4-Amino-5-oxopentanoate. Reaction R04109. No gene is listed for this step.
3. (S)-4-Amino-5-oxopentanoate <=> 5-Aminolevulinate. Reaction R02272. No gene is listed for this step.
4. 5-Aminolevulinate <=> Porphobilinogen. 2 5-Aminolevulinate <=> Porphobilinogen + 2 H2O (R00036, EC 4.2.1.24). Catalysed by porphobilinogen synthase: hemB (IZ6_13430).
5. Porphobilinogen <=> Hydroxymethylbilane. 4 Porphobilinogen + H2O <=> Hydroxymethylbilane + 4 Ammonia (R00084, EC 2.5.1.61). Catalysed by hydroxymethylbilane synthase: hemC (IZ6_02480).
6. Hydroxymethylbilane <=> Uroporphyrinogen III. Hydroxymethylbilane <=> Uroporphyrinogen III + H2O (R03165, EC 4.2.1.75). Catalysed by uroporphyrinogen-III synthase: IZ6_02490.
7. Uroporphyrinogen III <=> Coproporphyrinogen III. Uroporphyrinogen III <=> Coproporphyrinogen III + 4 CO2 (R03197, EC 4.1.1.37). Catalysed by uroporphyrinogen decarboxylase: hemE (IZ6_00520).
8. Coproporphyrinogen III <=> Protoporphyrinogen IX. Coproporphyrinogen III + Oxygen <=> Protoporphyrinogen IX + 2 CO2 + 2 H2O (R03220, EC 1.3.3.3). Catalysed by coproporphyrinogen III oxidase: hemF (IZ6_08340).
9. Protoporphyrinogen IX <=> Protoporphyrin. Protoporphyrinogen IX + 3 Acceptor <=> Protoporphyrin + 3 Reduced acceptor (R12605, EC 1.3.99.-). Catalysed by protoporphyrinogen IX oxidase: IZ6_00510.
10. Protoporphyrin <=> Heme. Protoporphyrin + Fe2+ <=> Heme + 2 H+ (R00310, EC 4.98.1.1). Catalysed by protoporphyrin/coproporphyrin ferrochelatase: hemH (IZ6_05150).

C5 isoprenoid biosynthesis, non-mevalonate pathway (module M00096, partly present):
1. D-Glyceraldehyde 3-phosphate + Pyruvate <=> 1-Deoxy-D-xylulose 5-phosphate. Pyruvate + D-Glyceraldehyde 3-phosphate <=> 1-Deoxy-D-xylulose 5-phosphate + CO2 (R05636, EC 2.2.1.7). Catalysed by 1-deoxy-D-xylulose-5-phosphate synthase: dxs (IZ6_27240).
2. 1-Deoxy-D-xylulose 5-phosphate <=> 2-C-Methyl-D-erythritol 4-phosphate. 2-C-Methyl-D-erythritol 4-phosphate + NADP+ <=> 1-Deoxy-D-xylulose 5-phosphate + NADPH + H+ (R05688, EC 1.1.1.267). Catalysed by 1-deoxy-D-xylulose-5-phosphate reductoisomerase: dxr (IZ6_15060).
3. 2-C-Methyl-D-erythritol 4-phosphate <=> 4-(Cytidine 5'-diphospho)-2-C-methyl-D-erythritol. 2-C-Methyl-D-erythritol 4-phosphate + CTP <=> 4-(Cytidine 5'-diphospho)-2-C-methyl-D-erythritol + Diphosphate (R05633, EC 2.7.7.60). Catalysed by 2-C-methyl-D-erythritol 4-phosphate cytidylyltransferase / 2-C-methyl-D-erythritol 2,4-cyclodiphosphate synthase: ispDF (IZ6_17580).
4. 4-(Cytidine 5'-diphospho)-2-C-methyl-D-erythritol <=> 2-Phospho-4-(cytidine 5'-diphospho)-2-C-methyl-D-erythritol. 4-(Cytidine 5'-diphospho)-2-C-methyl-D-erythritol + ATP <=> 2-Phospho-4-(cytidine 5'-diphospho)-2-C-methyl-D-erythritol + ADP (R05634, EC 2.7.1.148). Catalysed by 4-diphosphocytidyl-2-C-methyl-D-erythritol kinase: ispE (IZ6_09240).
5. 2-Phospho-4-(cytidine 5'-diphospho)-2-C-methyl-D-erythritol <=> 2-C-Methyl-D-erythritol 2,4-cyclodiphosphate. 2-Phospho-4-(cytidine 5'-diphospho)-2-C-methyl-D-erythritol <=> 2-C-Methyl-D-erythritol 2,4-cyclodiphosphate + CMP (R05637, EC 4.6.1.12). Catalysed by 2-C-methyl-D-erythritol 4-phosphate cytidylyltransferase / 2-C-methyl-D-erythritol 2,4-cyclodiphosphate synthase: ispDF.
6. 2-C-Methyl-D-erythritol 2,4-cyclodiphosphate <=> 1-Hydroxy-2-methyl-2-butenyl 4-diphosphate. 2-C-Methyl-D-erythritol 2,4-cyclodiphosphate + 2 Reduced ferredoxin <=> 1-Hydroxy-2-methyl-2-butenyl 4-diphosphate + H2O + 2 Oxidized ferredoxin (R08689, EC 1.17.7.1). Catalysed by (E)-4-hydroxy-3-methylbut-2-enyl-diphosphate synthase: ispG (IZ6_00960). Alternatively: 1-Hydroxy-2-methyl-2-butenyl 4-diphosphate + H2O + Oxidized flavodoxin <=> 2-C-Methyl-D-erythritol 2,4-cyclodiphosphate + Reduced flavodoxin (R10859, EC 1.17.7.3). Catalysed by (E)-4-hydroxy-3-methylbut-2-enyl-diphosphate synthase: ispG.
7. 1-Hydroxy-2-methyl-2-butenyl 4-diphosphate <=> Isopentenyl diphosphate. 1-Hydroxy-2-methyl-2-butenyl 4-diphosphate + 2 Reduced ferredoxin + 2 H+ <=> Isopentenyl diphosphate + 2 Oxidized ferredoxin + H2O (R05884, EC 1.17.7.4). Catalysed by 4-hydroxy-3-methylbut-2-en-1-yl diphosphate reductase: ispH1 (IZ6_08950).
8. Isopentenyl diphosphate <=> Dimethylallyl diphosphate. Reaction R01123. No gene is listed for this step.

Pimeloyl-ACP biosynthesis, BioC-BioH pathway, malonyl-ACP => pimeloyl-ACP (module M00572, partly present):
1. Malonyl-[acyl-carrier protein] <=> Malonyl-[acp] methyl ester. Reaction R09543. No gene is listed for this step.
2. Malonyl-[acp] methyl ester <=> 3-Ketoglutaryl-[acp] methyl ester. Malonyl-[acp] methyl ester + Malonyl-[acyl-carrier protein] <=> 3-Ketoglutaryl-[acp] methyl ester + CO2 + Acyl-carrier protein (R10115, EC 2.3.1.179, 2.3.1.41). Catalysed by 3-oxoacyl-[acyl-carrier-protein] synthase I: fabB; 3-oxoacyl-[acyl-carrier-protein] synthase II: fabF.
3. 3-Ketoglutaryl-[acp] methyl ester <=> 3-Hydroxyglutaryl-[acp] methyl ester. 3-Ketoglutaryl-[acp] methyl ester + NADPH + H+ <=> 3-Hydroxyglutaryl-[acp] methyl ester + NADP+ (R10116, EC 1.1.1.100). Catalysed by 3-oxoacyl-[acyl-carrier protein] reductase: IZ6_03460, IZ6_06490, fabG_1, fabG_2, fabG_3, IZ6_12660, IZ6_13460, fabG_4, IZ6_19760, IZ6_21650, IZ6_24330.
4. 3-Hydroxyglutaryl-[acp] methyl ester <=> Enoylglutaryl-[acp] methyl ester. 3-Hydroxyglutaryl-[acp] methyl ester <=> Enoylglutaryl-[acp] methyl ester + H2O (R10117, EC 4.2.1.59). Catalysed by 3-hydroxyacyl-[acyl-carrier-protein] dehydratase: fabZ.
5. Enoylglutaryl-[acp] methyl ester <=> Glutaryl-[acp] methyl ester. Enoylglutaryl-[acp] methyl ester + NADPH + H+ <=> Glutaryl-[acp] methyl ester + NADP+ (R10118, EC 1.3.1.10). Catalysed by enoyl-[acyl-carrier protein] reductase I: IZ6_00090, IZ6_09620.
6. Glutaryl-[acp] methyl ester <=> 3-Ketopimeloyl-[acp] methyl ester. Glutaryl-[acp] methyl ester + Malonyl-[acyl-carrier protein] <=> 3-Ketopimeloyl-[acp] methyl ester + CO2 + Acyl-carrier protein (R10119, EC 2.3.1.179, 2.3.1.41). Catalysed by 3-oxoacyl-[acyl-carrier-protein] synthase I: fabB; 3-oxoacyl-[acyl-carrier-protein] synthase II: fabF.
7. 3-Ketopimeloyl-[acp] methyl ester <=> 3-Hydroxypimeloyl-[acp] methyl ester. 3-Ketopimeloyl-[acp] methyl ester + NADPH + H+ <=> 3-Hydroxypimeloyl-[acp] methyl ester + NADP+ (R10120, EC 1.1.1.100). Catalysed by 3-oxoacyl-[acyl-carrier protein] reductase: IZ6_03460, IZ6_06490, fabG_1, fabG_2, fabG_3, IZ6_12660, IZ6_13460, fabG_4, IZ6_19760, IZ6_21650, IZ6_24330.
8. 3-Hydroxypimeloyl-[acp] methyl ester <=> Enoylpimeloyl-[acp] methyl ester. 3-Hydroxypimeloyl-[acp] methyl ester <=> Enoylpimeloyl-[acp] methyl ester + H2O (R10121, EC 4.2.1.59). Catalysed by 3-hydroxyacyl-[acyl-carrier-protein] dehydratase: fabZ.
9. Enoylpimeloyl-[acp] methyl ester <=> Pimeloyl-[acyl-carrier protein] methyl ester. Enoylpimeloyl-[acp] methyl ester + NADPH + H+ <=> Pimeloyl-[acyl-carrier protein] methyl ester + NADP+ (R10122, EC 1.3.1.10). Catalysed by enoyl-[acyl-carrier protein] reductase I: IZ6_00090, IZ6_09620.
10. Pimeloyl-[acyl-carrier protein] methyl ester <=> Pimeloyl-[acyl-carrier protein]. Reaction R09725. No gene is listed for this step.

Formaldehyde assimilation, serine pathway (module M00346, partly present):
1. Glycine <=> L-Serine. 5,10-Methylenetetrahydrofolate + Glycine + H2O <=> Tetrahydrofolate + L-Serine (R00945, EC 2.1.2.1). Catalysed by glycine hydroxymethyltransferase: glyA (IZ6_13590).
2. L-Serine <=> Hydroxypyruvate. L-Serine + Glyoxylate <=> Hydroxypyruvate + Glycine (R00588, EC 2.6.1.45). Catalysed by alanine-glyoxylate transaminase / serine-glyoxylate transaminase / serine-pyruvate transaminase: IZ6_03910.
3. Hydroxypyruvate <=> D-Glycerate. D-Glycerate + NAD+ <=> Hydroxypyruvate + NADH + H+ (R01388, EC 1.1.1.26). Catalysed by glyoxylate reductase: IZ6_03620, IZ6_31310.
4. D-Glycerate <=> 2-Phospho-D-glycerate. D-Glycerate + ATP <=> 2-Phospho-D-glycerate + ADP (R08572, EC 2.7.1.165). Catalysed by glycerate 2-kinase: IZ6_02680.
5. 2-Phospho-D-glycerate <=> Phosphoenolpyruvate. Reaction R00658 (eno), as in step 2 of module M00003.
6. Phosphoenolpyruvate <=> Oxaloacetate. Orthophosphate + Oxaloacetate <=> H2O + Phosphoenolpyruvate + CO2 (R00345, EC 4.1.1.31). Catalysed by phosphoenolpyruvate carboxylase: IZ6_28230.
7. Oxaloacetate <=> (S)-Malate. Reaction R00342 (mdh_1), as in step 10 of module M00009.
8. (S)-Malate <=> L-Malyl-CoA. Reaction R01256. No gene is listed for this step.
9. L-Malyl-CoA <=> Glyoxylate. Reaction R00473. No gene is listed for this step.
10. Glyoxylate <=> Glycine. Reaction R00588 (IZ6_03910), as in step 2 of module M00346.

De novo pyrimidine biosynthesis, glutamine (+ PRPP) => UMP (module M00051, partly present):
1. L-Glutamine <=> Carbamoyl phosphate. 2 ATP + L-Glutamine + HCO3- + H2O <=> 2 ADP + Orthophosphate + L-Glutamate + Carbamoyl phosphate (R00575, EC 6.3.5.5). Catalysed by carbamoyl-phosphate synthase large subunit: carB (IZ6_21760); carbamoyl-phosphate synthase small subunit: carA (IZ6_21610).
2. Carbamoyl phosphate <=> N-Carbamoyl-L-aspartate. Carbamoyl phosphate + L-Aspartate <=> Orthophosphate + N-Carbamoyl-L-aspartate (R01397, EC 2.1.3.2). Catalysed by aspartate carbamoyltransferase catalytic subunit: pyrB (IZ6_18550).
3. N-Carbamoyl-L-aspartate <=> (S)-Dihydroorotate. (S)-Dihydroorotate + H2O <=> N-Carbamoyl-L-aspartate (R01993, EC 3.5.2.3). Catalysed by dihydroorotase: pyrC_1 (IZ6_09420), pyrC_2 (IZ6_18560).
4. (S)-Dihydroorotate <=> Orotate. (S)-Dihydroorotate + Quinone <=> Orotate + Hydroquinone (R01868, EC 1.3.5.2). Catalysed by dihydroorotate dehydrogenase: pyrD (IZ6_26250).
5. Orotate + 5-Phospho-alpha-D-ribose 1-diphosphate <=> Orotidine 5'-phosphate. Orotidine 5'-phosphate + Diphosphate <=> Orotate + 5-Phospho-alpha-D-ribose 1-diphosphate (R01870, EC 2.4.2.10). Catalysed by orotate phosphoribosyltransferase: pyrE (IZ6_12150).
6. Orotidine 5'-phosphate <=> UMP. Orotidine 5'-phosphate <=> UMP + CO2 (R00965, EC 4.1.1.23). Catalysed by orotidine-5'-phosphate decarboxylase: pyrF (IZ6_31250).

Siroheme biosynthesis, glutamyl-tRNA => siroheme (module M00846, partly present):
1. L-Glutamyl-tRNA(Glu) <=> (S)-4-Amino-5-oxopentanoate. Reaction R04109. No gene is listed for this step.
2. (S)-4-Amino-5-oxopentanoate <=> 5-Aminolevulinate. Reaction R02272. No gene is listed for this step.
3. 5-Aminolevulinate <=> Porphobilinogen. Reaction R00036 (hemB), as in step 4 of module M00121.
4. Porphobilinogen <=> Hydroxymethylbilane. Reaction R00084 (hemC), as in step 5 of module M00121.
5. Hydroxymethylbilane <=> Uroporphyrinogen III. Reaction R03165 (IZ6_02490), as in step 6 of module M00121.
6. Uroporphyrinogen III <=> Precorrin 2. 2 S-Adenosyl-L-methionine + Uroporphyrinogen III <=> 2 S-Adenosyl-L-homocysteine + Precorrin 2 (R03194, EC 2.1.1.107). Catalysed by uroporphyrin-III C-methyltransferase / precorrin-2 dehydrogenase / sirohydrochlorin ferrochelatase: IZ6_25890.
7. Precorrin 2 <=> Sirohydrochlorin. Precorrin 2 + NAD+ <=> Sirohydrochlorin + NADH + H+ (R03947, EC 1.3.1.76). Catalysed by uroporphyrin-III C-methyltransferase / precorrin-2 dehydrogenase / sirohydrochlorin ferrochelatase: IZ6_25890.
8. Sirohydrochlorin <=> Siroheme. Siroheme + 2 H+ <=> Fe2+ + Sirohydrochlorin (R02864, EC 4.99.1.4). Catalysed by uroporphyrin-III C-methyltransferase / precorrin-2 dehydrogenase / sirohydrochlorin ferrochelatase: IZ6_25890.

Thiamine biosynthesis, prokaryotes, AIR (+ DXP/glycine) => TMP/TPP (module M00895, partly present):
1. Sulfur-carrier protein <=> Adenylyl-[sulfur-carrier protein]. Reaction R07459. No gene is listed for this step.
2. Adenylyl-[sulfur-carrier protein] <=> Thiocarboxy-[sulfur-carrier protein]. Reaction R07461. No gene is listed for this step.
3. New starting compound: Glycine <=> Iminoglycine. Glycine + Oxygen <=> Iminoglycine + Hydrogen peroxide (R07463, EC 1.4.3.19). Catalysed by glycine oxidase: thiO (IZ6_17970).
4. 1-Deoxy-D-xylulose 5-phosphate + Iminoglycine + Thiocarboxy-[sulfur-carrier protein] <=> 2-[(2R,5Z)-2-Carboxy-4-methylthiazol-5(2H)-ylidene]ethyl phosphate. 1-Deoxy-D-xylulose 5-phosphate + Iminoglycine + Thiocarboxy-[sulfur-carrier protein] <=> 2-[(2R,5Z)-2-Carboxy-4-methylthiazol-5(2H)-ylidene]ethyl phosphate + Sulfur-carrier protein + 2 H2O (R10247, EC 2.8.1.10). Catalysed by thiazole synthase: thiG (IZ6_17950).
5. 2-[(2R,5Z)-2-Carboxy-4-methylthiazol-5(2H)-ylidene]ethyl phosphate <=> 2-(2-Carboxy-4-methylthiazol-5-yl)ethyl phosphate. Reaction R09977. No gene is listed for this step.
6. New starting compound: Aminoimidazole ribotide <=> 4-Amino-2-methyl-5-(phosphooxymethyl)pyrimidine. Aminoimidazole ribotide + S-Adenosyl-L-methionine <=> 4-Amino-2-methyl-5-(phosphooxymethyl)pyrimidine + 5'-Deoxyadenosine + L-Methionine + Formate + CO (R03472, EC 4.1.99.17). Catalysed by phosphomethylpyrimidine synthase: thiC (IZ6_04910).
7. 4-Amino-2-methyl-5-(phosphooxymethyl)pyrimidine <=> 4-Amino-5-hydroxymethyl-2-methylpyrimidine diphosphate. ATP + 4-Amino-2-methyl-5-(phosphooxymethyl)pyrimidine <=> ADP + 4-Amino-5-hydroxymethyl-2-methylpyrimidine diphosphate (R04509, EC 2.7.4.7). Catalysed by hydroxymethylpyrimidine/phosphomethylpyrimidine kinase: thiD (IZ6_20830).
8. 4-Amino-5-hydroxymethyl-2-methylpyrimidine diphosphate + 2-(2-Carboxy-4-methylthiazol-5-yl)ethyl phosphate <=> Thiamin monophosphate. 4-Amino-5-hydroxymethyl-2-methylpyrimidine diphosphate + 2-(2-Carboxy-4-methylthiazol-5-yl)ethyl phosphate <=> Thiamin monophosphate + Diphosphate + CO2 (R10712, EC 2.5.1.3). Catalysed by thiamine-phosphate pyrophosphorylase: IZ6_05880, thiE (IZ6_17940), thiE-2 (IZ6_24460).
9. Thiamin monophosphate <=> Thiamin diphosphate. ATP + Thiamin monophosphate <=> ADP + Thiamin diphosphate (R00617, EC 2.7.4.16). Catalysed by thiamine-monophosphate kinase: thiL (IZ6_13650).

Methylcitrate cycle (module M00982, partly present):
1. Oxaloacetate + Propanoyl-CoA <=> 2-Methylcitrate. Reaction R00931. No gene is listed for this step.
2. 2-Methylcitrate <=> 2-Methyl-trans-aconitate. Reaction R11263. No gene is listed for this step.
3. 2-Methyl-trans-aconitate <=> (Z)-But-2-ene-1,2,3-tricarboxylate. Reaction R11264. No gene is listed for this step.
* Alternative to steps 2-3: 2-Methylcitrate <=> (Z)-But-2-ene-1,2,3-tricarboxylate. 2-Methylcitrate <=> (Z)-But-2-ene-1,2,3-tricarboxylate + H2O (R04424, EC 4.2.1.79). Catalysed by 2-methylcitrate dehydratase: IZ6_19720.
4. (Z)-But-2-ene-1,2,3-tricarboxylate <=> (2S,3R)-3-Hydroxybutane-1,2,3-tricarboxylate. (2S,3R)-3-Hydroxybutane-1,2,3-tricarboxylate <=> (Z)-But-2-ene-1,2,3-tricarboxylate + H2O (R04425, EC 4.2.1.99). Catalysed by aconitate hydratase A / 2-methylisocitrate dehydratase: IZ6_02160.
5. (2S,3R)-3-Hydroxybutane-1,2,3-tricarboxylate <=> Succinate. (2S,3R)-3-Hydroxybutane-1,2,3-tricarboxylate <=> Pyruvate + Succinate (R00409, EC 4.1.3.30). Catalysed by methylisocitrate lyase: prpB_1 (IZ6_19820), prpB_2 (IZ6_29220).
6. Succinate <=> Fumarate. Reaction R02164 (sdhA, sdhB, IZ6_01840, IZ6_01830), as in step 8 of module M00009.
7. Fumarate <=> (S)-Malate. Reaction R01082 (fumC), as in step 9 of module M00009.
8. (S)-Malate <=> Oxaloacetate. Reaction R00342 (mdh_1), as in step 10 of module M00009.

Ubiquinone biosynthesis, prokaryotes, chorismate (+ polyprenyl-PP) => ubiquinol (module M00117, partly present):
1. Chorismate <=> 4-Hydroxybenzoate. Reaction R01302. No gene is listed for this step.
2. 4-Hydroxybenzoate + all-trans-Polyprenyl diphosphate <=> 4-Hydroxy-3-polyprenylbenzoate. all-trans-Polyprenyl diphosphate + 4-Hydroxybenzoate <=> 4-Hydroxy-3-polyprenylbenzoate + Diphosphate (R05000, EC 2.5.1.39). Catalysed by 4-hydroxybenzoate polyprenyltransferase: ubiA (IZ6_24100).
3. 4-Hydroxy-3-polyprenylbenzoate <=> 2-Polyprenylphenol. Reaction R04985. No gene is listed for this step.
4. 2-Polyprenylphenol <=> 2-Polyprenyl-6-hydroxyphenol. Reaction R08768. No gene is listed for this step.
5. 2-Polyprenyl-6-hydroxyphenol <=> 2-Polyprenyl-6-methoxyphenol. 2-Polyprenyl-6-hydroxyphenol + S-Adenosyl-L-methionine <=> 2-Polyprenyl-6-methoxyphenol + S-Adenosyl-L-homocysteine (R08769, EC 2.1.1.222). Catalysed by 2-polyprenyl-6-hydroxyphenyl methylase / 3-demethylubiquinone-9 3-methyltransferase: ubiG (IZ6_04640).
6. 2-Polyprenyl-6-methoxyphenol <=> 2-Methoxy-6-all-trans-polyprenyl-1,4-benzoquinol. 2-Polyprenyl-6-methoxyphenol + Oxygen <=> 2-Methoxy-6-all-trans-polyprenyl-1,4-benzoquinol + H2O (R12658, EC 1.14.13.-). Catalysed by 2-octaprenyl-6-methoxyphenol hydroxylase: IZ6_00800, IZ6_16920.
